Cardiolipin Biosynthesis CL(i-16:0/17:0/i-18:0/18:2(9Z,11Z)) (SMP0318055)

Organism: Mus musculus
Category: Metabolite Pathway / Metabolic

Description:
Cardiolipin (CL) is an important component of the inner mitochondrial membrane where it constitutes about 20% of the total lipid composition. It is essential for the optimal function of numerous enzymes that are involved in mitochondrial energy metabolism (Wikipedia). Cardiolipin biosynthesis occurs mainly in the mitochondria, but there also exists an alternative synthesis route for CDP-diacylglycerol that takes place in the endoplasmic reticulum. This second route may supplement this pathway. All membrane-localized enzymes are coloured dark green in the image. First, dihydroxyacetone phosphate (or glycerone phosphate) from glycolysis is used by the cytosolic enzyme glycerol-3-phosphate dehydrogenase [NAD(+)] to synthesize sn-glycerol 3-phosphate. Second, the mitochondrial outer membrane enzyme glycerol-3-phosphate acyltransferase esterifies an acyl-group to the sn-1 position of sn-glycerol 3-phosphate to form 1-acyl-sn-glycerol 3-phosphate (lysophosphatidic acid or LPA). Third, the enzyme 1-acyl-sn-glycerol-3-phosphate acyltransferase converts LPA into phosphatidic acid (PA or 1,2-diacyl-sn-glycerol 3-phosphate) by esterifying an acyl-group to the sn-2 position of the glycerol backbone. PA is then transferred to the inner mitochondrial membrane to continue cardiolipin synthesis. Fourth, magnesium-dependent phosphatidate cytidylyltransferase catalyzes the conversion of PA into CDP-diacylglycerol. Fifth, CDP-diacylglycerol--glycerol-3-phosphate 3-phosphatidyltransferase synthesizes phosphatidylglycerophosphate (PGP). Sixth, phosphatidylglycerophosphatase and protein-tyrosine phosphatase dephosphorylates PGP to form phosphatidylglycerol (PG). Last, cardiolipin synthase catalyzes the synthesis of cardiolipin by transferring a phosphatidyl group from a second CDP-diacylglycerol to PG. It requires a divalent metal cation cofactor.

Reactions among these elements:
1. Dihydroxyacetone phosphate + NADH => Glycerol 3-phosphate + NAD; enzyme: Glycerol-3-phosphate dehydrogenase [NAD(+)], cytoplasmic (Gpd1)

Proteins:
Glycerol-3-phosphate dehydrogenase [NAD(+)], cytoplasmic (Gpd1, P13707); Glycerol-3-phosphate dehydrogenase [NAD(+)], cytoplasmic (Gpd1, Q5DTS5); 1-Acyl-sn-glycerol-3-phosphate acyltransferase epsilon (Agpat5, Q9D1E8); 1-acyl-sn-glycerol-3-phosphate acyltransferase epsilon (Agpat5, Q8CGN6); Phosphatidate cytidylyltransferase 2 (Cds2, Q99L43); Phosphatidate cytidylyltransferase 2 (Cds2, Q6NSU1); CDP-diacylglycerol--glycerol-3-phosphate 3-phosphatidyltransferase, mitochondrial (Pgs1, Q8BHF7); CDP-diacylglycerol--glycerol-3-phosphate 3-phosphatidyltransferase, mitochondrial (Pgs1, Q8R4R7); Phosphatidylglycerophosphatase and protein-tyrosine phosphatase 1 (Ptpmt1, Q66GT5); Phosphatidylglycerophosphatase and protein-tyrosine phosphatase 1 (Ptpmt1, Q9D622); Glycerol-3-phosphate acyltransferase; Cardiolipin synthase

Genes in the diagram:
Gpam, Crls1

Metabolites:
CDP-DG(i-18:0/18:2(9Z,11Z)); Coenzyme A; Cytidine monophosphate; Cytidine triphosphate; Dihydroxyacetone phosphate; Glycerol 3-phosphate; Heptadecanoyl-CoA; Hydrogen Ion; Isohexadecanoyl-CoA; NAD; NADH; PG(16:0/16:0); Phosphate; Pyrophosphate; Water

References:
PMID 3027100, PMID 3755721, PMID 3015943, PMID 1721057, PMID 16682971, PMID 16141072